One subsystem of Path2Models BMID000000142774, a genome-scale metabolic model of Flexibacter litoralis (strain ATCC 23117 / DSM 6794 / NBRC 15988 / NCIMB 1366 / Sio-4): 21 reactions and 12 genes.
The model assigns no subsystems; reactions are grouped by the KEGG pathway of their KEGG reaction, so a group may be only a fragment of its pathway. Arrows are two-way because the pipeline did not curate directions.

- H(+) + NADH(2-) + folate <-> dihydrofolate(2-) + NAD(+) in the intracellular. dihydrofolate:NAD+ oxidoreductase (EC 1.5.1.3), encoded by Fleli_3421.
- H(+) + NADH(2-) + dihydrofolate(2-) <-> (6S)-5,6,7,8-tetrahydrofolate + NAD(+) in the intracellular. 5,6,7,8-tetrahydrofolate:NAD+ oxidoreductase (EC 1.5.1.3), encoded by Fleli_3421.
- 2 H(+) + 2 NADH(2-) + folate <-> (6S)-5,6,7,8-tetrahydrofolate + 2 NAD(+) in the intracellular. 5,6,7,8-tetrahydrofolate:NAD+ oxidoreductase (EC 1.5.1.3), encoded by Fleli_3421.
- H(+) + dihydrofolate(2-) + NADPH <-> NADP(+) + (6S)-5,6,7,8-tetrahydrofolate in the intracellular. 5,6,7,8-tetrahydrofolate:NADP+ oxidoreductase (EC 1.5.1.3), encoded by Fleli_3421.
- H(+) + NADPH + folate <-> dihydrofolate(2-) + NADP(+) in the intracellular. dihydrofolate:NADP+ oxidoreductase (EC 1.5.1.3), encoded by Fleli_3421.
- H(+) + dihydrofolate(2-) + ADP + phosphate <-> ATP + L-glutamate + 7,8-dihydropteroate in the intracellular. 7,8-dihydropteroate:L-glutamate ligase (ADP-forming) (EC 6.3.2.12, 6.3.2.17), encoded by Fleli_3290.
- 2-Amino-4-hydroxy-6-hydroxymethyl-7,8-dihydropteridine diphosphate + 4-aminobenzoate <-> diphosphate(3-) + 7,8-dihydropteroate in the intracellular. 2-amino-4-hydroxy-6-hydroxymethyl-7,8-dihydropteridine-diphosphate:4-aminobenzoate 2-amino-4-hydroxydihydropteridine-6-methenyltransferase (EC 2.5.1.15), encoded by Fleli_1514.
- H2O + 7,8-dihydropteroate <-> 4-aminobenzoate + 2-amino-6-(hydroxymethyl)-7,8-dihydropteridin-4-ol in the intracellular. 2-amino-4-hydroxy-6-hydroxymethyl-7,8-dihydropteridine:4-aminobenzoate 2-amino-4-hydroxydihydropteridine-6-methenyltransferase (EC 2.5.1.15), encoded by Fleli_1514.
- H(+) + 2-Amino-4-hydroxy-6-hydroxymethyl-7,8-dihydropteridine diphosphate + AMP <-> ATP + 2-amino-6-(hydroxymethyl)-7,8-dihydropteridin-4-ol in the intracellular. ATP:2-amino-4-hydroxy-6-hydroxymethyl-7,8-dihydropteridine 6'-pyrophosphotransferase (EC 2.7.6.3), encoded by Fleli_3332.
- 7,8-dihydroneopterin <-> glycolaldehyde + 2-amino-6-(hydroxymethyl)-7,8-dihydropteridin-4-ol in the intracellular. 2-amino-4-hydroxy-6-(D-erythro-1,2,3-trihydroxypropyl)-7,8-dihydropteridine glycolaldehyde-lyase (EC 4.1.2.25), encoded by Fleli_3296.
- chorismate(2-) + L-glutamine zwitterion <-> 4-amino-4-deoxychorismate(1-) + L-glutamate in the intracellular. chorismate:L-glutamine aminotransferase (EC 2.6.1.85), encoded by Fleli_1346.
- Tetrahydrofolyl-[Glu](n) + ATP + L-glutamate <-> Tetrahydrofolyl-[Glu](n) + ADP + phosphate in the intracellular. Tetrahydrofolyl-[Glu](n):L-glutamate gamma-ligase (ADP-forming) (EC 6.3.2.17), encoded by Fleli_3290.
- ATP + (6S)-5,6,7,8-tetrahydrofolate + L-glutamate <-> a tetrahydrofolate-glutamate + ADP + phosphate in the intracellular. Tetrahydrofolate:L-glutamate gamma-ligase (ADP-forming) (EC 6.3.2.17), encoded by Fleli_3290.
- 2 H(+) + 2 NADPH + folate <-> 2 NADP(+) + (6S)-5,6,7,8-tetrahydrofolate in the intracellular. 5,6,7,8-tetrahydrofolate:NADP+ oxidoreductase (EC 1.5.1.3), encoded by Fleli_3421.
- H(+) + H2O + GTP <-> Formamidopyrimidine nucleoside triphosphate in the intracellular. GTP 8,9-hydrolase (EC 3.5.4.16), encoded by Fleli_1772 or Fleli_2866.
- H2O + Formamidopyrimidine nucleoside triphosphate <-> 2 H(+) + formate + triaminopyrimidine triphosphate in the intracellular. formamidopyrimidine nucleoside triphosphate amidohydrolase (EC 3.5.4.16), encoded by Fleli_1772 or Fleli_2866.
- H(+) + triaminopyrimidine triphosphate <-> 2,5-Diamino-6-(5'-triphosphoryl-3',4'-trihydroxy-2'-oxopentyl)- amino-4-oxopyrimidine in the intracellular. 2,5-Diaminopyrimidine nucleoside triphosphate mutase (EC 3.5.4.16), encoded by Fleli_1772 or Fleli_2866.
- H(+) + H2O + 7,8-dihydroneopterin 3'-triphosphate(4-) <-> 2,5-Diamino-6-(5'-triphosphoryl-3',4'-trihydroxy-2'-oxopentyl)- amino-4-oxopyrimidine in the intracellular. 2-Amino-4-hydroxy-6-(erythro-1,2,3-trihydroxypropyl) dihydropteridine triphosphate hydrolase (EC 3.5.4.16), encoded by Fleli_1772 or Fleli_2866.
- 3 H2O + 7,8-dihydroneopterin 3'-triphosphate(4-) <-> 2 H(+) + 3 phosphate + 7,8-dihydroneopterin in the intracellular. 2-Amino-4-hydroxy-6-(erythro-1,2,3-trihydroxypropyl) dihydropteridine triphosphate phosphohydrolase (alkaline optimum) (EC 3.1.3.1), encoded by Fleli_0972 or Fleli_1911.
- H(+) + triphosphate(4-) + 6-pyruvoyl-5,6,7,8-tetrahydropterin <-> H(+) + 7,8-dihydroneopterin 3'-triphosphate(4-) in the intracellular. 2-amino-4-hydroxy-6-(erythro-1,2,3-trihydroxypropyl) dihydropteridine triphosphate lyase (EC 4.2.3.12), encoded by Fleli_2867 or Fleli_4042.
- H(+) + H2O + 7,8-dihydroneopterin 3'-triphosphate(4-) <-> 2 H(+) + 6-carboxy-5,6,7,8-tetrahydropterin + triphosphate(4-) + acetaldehyde in the intracellular. 7,8-dihydroneopterin 3'-triphosphate acetaldehyde-lyase (6-carboxy-5,6,7,8-tetrahydropterin and triphosphate-forming) (EC 4.1.2.50), encoded by Fleli_2867 or Fleli_4042.

Subsystem: Folate biosynthesis